Fructose and mannose metabolism in Bacillus subtilis subsp. subtilis str. 168
Subsystem of Mergem of Model Exported from COBRA Toolbox translated to bigg (mergem v1.1.0) (felipeg210303/Bacillus_GEMs_Paper), a genome-scale metabolic model of Bacillus subtilis subsp. subtilis str. 168. It holds 6 reactions and 12 genes.
The model file names no subsystems; reactions are grouped by the subsystem or pathway that their identifiers have in BiGG, VMH, KEGG or MetaCyc, so a group may be only a fragment of its pathway.

reaction | equation | compartment | EC | gene rule | PMID
R_RMNt: Predicted rhamnose oligosaccharide ABC transport system, substrate-binding component;Predicted rhamnose oligosaccharide ABC transport system, permease component 2(BSU06980);Predicted rhamnose oligosaccharide ABC transport system, permease component(BSU06990);ABC-type polysaccharide transport system, permease component(BSU07110) | H+|h+, extracellular + L-Rhamnose|6-Deoxy-L-mannose|L-Mannomethylose, extracellular ⇌ H+|h+ + L-Rhamnose|6-Deoxy-L-mannose|L-Mannomethylose | unknown or cytosol or extracellular | - | (yesO and rhgP and rhgQ) or lplB | -
R00878: Xylose isomerase (EC 5.3.1.5) | D-Glucose|Grape sugar|alpha-D-Glucose|Dextrose|alpha-D-glucose|D-glucose|Glucose|glucose ⇌ D-Fructose|Levulose|Fruit sugar|D-arabino-Hexulose|beta-D-Fructose|beta-Fruit sugar|beta-D-arabino-Hexulose|beta-Levulose|Fructose|arabino-Hexulose|D-fructose|fructose | unknown or cytosol or extracellular | - | xylA | -
R00867: Fructokinase (EC 2.7.1.4) | ATP|Adenosine 5'-triphosphate|atp + D-Fructose|Levulose|Fruit sugar|D-arabino-Hexulose|beta-D-Fructose|beta-Fruit sugar|beta-D-arabino-Hexulose|beta-Levulose|Fructose|arabino-Hexulose|D-fructose|fructose → ADP|Adenosine 5'-diphosphate|adp + D-Fructose6-phosphate | unknown or cytosol or extracellular | - | gmuE or ydjE | -
FPGPL: Fructose-bisphosphate aldolase class II (EC 4.1.2.13) | D-Fructose 1-phosphate|D-Fructose1-phosphate|D-fructose-1-phosphate|D-fructose 1-phosphate|Fructose 1-phosphate|fructose-1-phosphate ⇌ Glycerone phosphate|Dihydroxyacetone phosphate|Dihydroxyacetonephosphate|glycerone-phosphate|glycerone phosphate|dihydroxy-acetone-phosphate + D-Glyceraldehyde | unknown or cytosol or extracellular | 4.1.2.13 | fbaA | -
R02630: PTS system, mannitol-specific IIA component (EC 2.7.1.69)|PTS system, mannitol-specific IIB component (EC 2.7.1.69)|PTS system, mannitol-specific IIC component (EC 2.7.1.69);Phosphoenolpyruvate-protein phosphotransferase of PTS system (EC 2.7.3.9)(BSU13910);PTS system, mannose-specific IIA component (EC 2.7.1.69)|PTS system, mannose-specific IIB component (EC 2.7.1.69)|PTS system, mannose-specific IIC component (EC 2.7.1.69)(BSU12010) | D-Mannose|Mannose|Seminose|Carubinose|D-mannose|mannose|MANN + Protein N(pi)-phospho-L-histidine|Protein N-pros-phospho-L-histidine|Protein N-pros-phosphohistidine|Protein Npi-phospho-L-histidine → D-Mannose 6-phosphate|D-Mannose6-phosphate|D-mannose-6-phosphate|D-mannose 6-phosphate + Protein histidine|Protein L-histidine|[Protein]-L-histidine | unknown or cytosol or extracellular | - | manP | -
MPAKI: D-mannose-6-phosphatealdose-ketose-isomerase | D-Mannose 6-phosphate|D-Mannose6-phosphate|D-mannose-6-phosphate|D-mannose 6-phosphate → D-Fructose6-phosphate | unknown or cytosol or extracellular | 5.3.1.8 | gmuF or manA or pmiA | -

Genes: yesO, rhgP, rhgQ, lplB, gmuF, manA, pmiA, gmuE, ydjE, xylA, fbaA, manP